Transport, Inner Membrane in Pseudomonas stutzeri 28a24 (part 1 of 2)
Subsystem of EMBL GEMs Pseudomonas stutzeri 28a24, a genome-scale metabolic model of Pseudomonas stutzeri 28a24. It holds 174 reactions and 106 genes.
The model file names no subsystems; reactions are grouped by the subsystem or pathway that their identifiers have in BiGG, VMH, KEGG or MetaCyc, so a group may be only a fragment of its pathway.

reaction | equation | compartment | EC | gene rule | PMID
14GLUCANabcpp: 1,4-alpha-D-glucan transport via ABC system (periplasm) | ATP [cytosol] + H2O [cytosol] + 1,4-alpha-D-glucan [periplasm] -> 1,4-alpha-D-glucan [cytosol] + ADP [cytosol] + H+ [cytosol] + Phosphate [cytosol] | several | - | WP_025241124.1 and WP_025241126.1 and WP_025241131.1 and WP_038622902.1 | -
2AGPE140tipp: 2-Acyl-sn-glycero-3-phosphoethanolamine (n-C14:0) transporter via facilitated diffusion (periplasm) | 2-Acyl-sn-glycero-3-phosphoethanolamine (n-C14:0) [periplasm] -> 2-Acyl-sn-glycero-3-phosphoethanolamine (n-C14:0) [cytosol] | several | - | - | -
2AGPE141tipp: 2-Acyl-sn-glycero-3-phosphoethanolamine (n-C14:1) transporter via facilitated diffusion (periplasm) | 2-Acyl-sn-glycero-3-phosphoethanolamine (n-C14:1) [periplasm] -> 2-Acyl-sn-glycero-3-phosphoethanolamine (n-C14:1) [cytosol] | several | - | - | -
2DHGLCNkt_tpp: 2DHGLCNkt tpp | H+ [periplasm] + 2-Dehydro-D-gluconate [periplasm] -> H+ [cytosol] + 2-Dehydro-D-gluconate [cytosol] | several | - | - | -
3_4DHBZ1t_pp: 3,4DHBZ1t LPAREN pp RPAREN | H+ [periplasm] + 3,4-Dihydroxybenzoate [periplasm] <-> H+ [cytosol] + 3,4-Dihydroxybenzoate [cytosol] | several | - | WP_025243104.1 | -
3HPPtpp: 3-hydroxypropionate transport via proton symport (periplasm) | 3-Hydroxypropanoate [cytosol] + H+ [cytosol] -> 3-Hydroxypropanoate [periplasm] + H+ [periplasm] | several | - | - | -
4HOXPACt2pp: 4 hydroxyphenylacetate transport in via proton symport periplasm | H+ [periplasm] + 4-Hydroxyphenylacetate [periplasm] -> H+ [cytosol] + 4-Hydroxyphenylacetate [cytosol] | several | - | WP_025240112.1 | -
4HTHRtrpp: 4-hydroxy-L-threonine transport | H+ [periplasm] + 4-Hydroxy-L-threonine [periplasm] <-> 4-Hydroxy-L-threonine [cytosol] + H+ [cytosol] | several | - | - | -
ACACt2pp: Acetoacetate transport via proton symport  (periplasm) | Acetoacetate [periplasm] + H+ [periplasm] <-> Acetoacetate [cytosol] + H+ [cytosol] | several | - | WP_025241663.1 | -
ACALDtpp: Acetaldehyde reversible transport (periplasm) | Acetaldehyde [periplasm] <-> Acetaldehyde [cytosol] | several | - | none (spontaneous) | -
ACONCtupp: Cisaconitate transport periplasm | Cis-Aconitate [periplasm] -> Cis-Aconitate [cytosol] | several | - | - | -
ACSERtpp: O-Acetyl-L-serine export via facilitated transport | O-Acetyl-L-serine [cytosol] -> O-Acetyl-L-serine [periplasm] | several | - | WP_025240962.1 or WP_025241496.1 or WP_025241682.1 or WP_025242092.1 | -
ACt2rpp: Acetate reversible transport via proton symport (periplasm) | Acetate [periplasm] + H+ [periplasm] <-> Acetate [cytosol] + H+ [cytosol] | several | - | WP_025243356.1 or WP_080690011.1 | -
ACt4pp: Na+/Acetate symport (periplasm) | Acetate [periplasm] + Sodium [periplasm] <-> Acetate [cytosol] + Sodium [cytosol] | several | - | WP_025241232.1 or WP_025243356.1 | -
ADEt2rpp: Adenine transport via proton symport (reversible) (periplasm) | Adenine [periplasm] + H+ [periplasm] <-> Adenine [cytosol] + H+ [cytosol] | several | - | WP_025240381.1 or WP_025243455.1 | -
ALAt4pp: L-alanine transport in via sodium symport (periplasm) | L-Alanine [periplasm] + Sodium [periplasm] -> L-Alanine [cytosol] + Sodium [cytosol] | several | - | - | -
ALLTNt2rpp: Allantoin transport in via proton symport (periplasm) | Allantoin [periplasm] + H+ [periplasm] <-> Allantoin [cytosol] + H+ [cytosol] | several | - | WP_025243181.1 | -
ARBt3ipp: L-arabinose transport via proton antiport (periplasm) | L-Arabinose [cytosol] + H+ [periplasm] -> H+ [cytosol] + L-Arabinose [periplasm] | several | - | WP_025242512.1 | -
ASO3t4pp: Arsenite transporter via sodium antiport (periplasm) | Arsenite [cytosol] + Sodium [periplasm] -> Sodium [cytosol] + Arsenite [periplasm] | several | - | WP_025241801.1 | -
ASPabcpp: L-aspartate transport via ABC system (periplasm) | ATP [cytosol] + H2O [cytosol] + L-Aspartate [periplasm] -> ADP [cytosol] + L-Aspartate [cytosol] + H+ [cytosol] + Phosphate [cytosol] | several | 3.6.3.21 | WP_025240701.1 and WP_025240702.1 and WP_025240703.1 and WP_025240704.1 | -
ASPt2_2pp: Aspartate transport via proton symport (2 H) (periplasm) | L-Aspartate [periplasm] + 2 H+ [periplasm] -> L-Aspartate [cytosol] + 2 H+ [cytosol] | several | - | WP_080690011.1 | -
BUTSO3abcpp: Butanesulfonate transport via ABC system (periplasm) | ATP [cytosol] + H2O [cytosol] + Butanesulfonate [periplasm] -> ADP [cytosol] + Butanesulfonate [cytosol] + H+ [cytosol] + Phosphate [cytosol] | several | - | WP_025240113.1 and WP_025241326.1 and WP_025241517.1 | -
BUTt2rpp: Butyrate transport via proton symport, reversible (periplasm) | Butyrate (n-C4:0) [periplasm] + H+ [periplasm] <-> Butyrate (n-C4:0) [cytosol] + H+ [cytosol] | several | - | WP_025241663.1 or WP_025243356.1 | -
BUTt4pp: Butyrate transport via sodium symport (periplasm) | Butyrate (n-C4:0) [periplasm] + Sodium [periplasm] -> Butyrate (n-C4:0) [cytosol] + Sodium [cytosol] | several | - | WP_025243356.1 | -
BZt1pp: Benzoate transport in via proton symport (periplasm) | H+ [periplasm] + Benzoate [periplasm] -> H+ [cytosol] + Benzoate [cytosol] | several | - | WP_080690011.1 | -
CHLt2pp: Choline transport via proton symport (periplasm) | Choline [periplasm] + H+ [periplasm] -> Choline [cytosol] + H+ [cytosol] | several | - | WP_025240161.1 or WP_025242287.1 | -
CHTBSptspp: Chitobiose transport via PEP:Pyr PTS (periplasm) | Phosphoenolpyruvate [cytosol] + N,N'-diacetylchitobiose [periplasm] -> Diacetylchitobiose-6-phosphate [cytosol] + Pyruvate [cytosol] | several | - | WP_025240064.1 | -
PYRt2rpp: Pyruvate reversible transport via proton symport (periplasm) | H+ [periplasm] + Pyruvate [periplasm] <-> H+ [cytosol] + Pyruvate [cytosol] | several | - | WP_025243356.1 | -
CITtupp: Citrate transport periplasm | Citrate [periplasm] -> Citrate [cytosol] | several | - | - | -
CO2tpp: CO2 transporter via diffusion (periplasm) | CO2 [periplasm] <-> CO2 [cytosol] | several | - | none (spontaneous) | -
CSNt2pp: Cytosine transport in via proton symport (periplasm) | Cytosine [periplasm] + H+ [periplasm] -> Cytosine [cytosol] + H+ [cytosol] | several | - | WP_025243710.1 | -
CYNTt2pp: Cyanate transport via proton symport (periplasm) | Cyanate [periplasm] + H+ [periplasm] -> Cyanate [cytosol] + H+ [cytosol] | several | - | WP_025241236.1 | -
CYSDabcpp: D-cysteine uptake via ABC system (periplasm) | ATP [cytosol] + H2O [cytosol] + D-Cysteine [periplasm] -> ADP [cytosol] + D-Cysteine [cytosol] + H+ [cytosol] + Phosphate [cytosol] | several | - | - | -
CYTDt2pp: Cytidine transport in via proton symport (periplasm) | Cytidine [periplasm] + H+ [periplasm] <-> Cytidine [cytosol] + H+ [cytosol] | several | - | - | -
DDGLCNt2rpp: 2-dehydro-3-deoxy-D-gluconate transport via proton symport, reversible (periplasm) | 2-Dehydro-3-deoxy-D-gluconate [periplasm] + H+ [periplasm] <-> 2-Dehydro-3-deoxy-D-gluconate [cytosol] + H+ [cytosol] | several | - | - | -
D_LACt2pp: D-lactate transport via proton symport (periplasm) | H+ [periplasm] + D-Lactate [periplasm] <-> H+ [cytosol] + D-Lactate [cytosol] | several | - | WP_025242453.1 | -
ETOHtrpp: Ethanol reversible transport via diffusion (periplasm) | Ethanol [periplasm] <-> Ethanol [cytosol] | several | - | none (spontaneous) | -
FACOAL40It2pp: Fatty-acid--CoA ligase (isobutanoate transport via vectoral Co-A coupling) | ATP [cytosol] + CoA [cytosol] + H+ [periplasm] + Isobutyrate [periplasm] -> AMP [cytosol] + H+ [cytosol] + Diphosphate [cytosol] + Isobutyryl-CoA [cytosol] | several | - | - | -
FALDtpp: Formaldehyde transport via diffusion (periplasm) | Formaldehyde [periplasm] <-> Formaldehyde [cytosol] | several | - | none (spontaneous) | -
FE2Gabcpp: Iron (II) transport via ABC system (GTP) (periplasm) | GTP [cytosol] + H2O [cytosol] + Fe2+ [periplasm] -> Fe2+ [cytosol] + GDP [cytosol] + H+ [cytosol] + Phosphate [cytosol] | several | - | WP_025243087.1 | -
FE3Gabcpp: Iron (III) transport via ABC system (GTP) (periplasm) | GTP [cytosol] + H2O [cytosol] + Fe3+ [periplasm] -> Fe3+ [cytosol] + GDP [cytosol] + H+ [cytosol] + Phosphate [cytosol] | several | - | WP_025243087.1 | -
FEENTERtpp: Enterochelin transport (secretion) | Enterochelin [cytosol] + H+ [periplasm] -> H+ [cytosol] + Enterochelin [periplasm] | several | - | WP_038622775.1 | -
FOAMtrpp: Formamide transport | Formamide [cytosol] <-> Formamide [periplasm] | several | - | - | -
FRUURt2rpp: D-fructuronate transport via proton symport, reversible (periplasm) | D-Fructuronate [periplasm] + H+ [periplasm] <-> D-Fructuronate [cytosol] + H+ [cytosol] | several | - | - | -
FUMt2_2pp: Fumarate transport via proton symport (2 H) (periplasm) | Fumarate [periplasm] + 2 H+ [periplasm] -> Fumarate [cytosol] + 2 H+ [cytosol] | several | - | WP_080690011.1 | -
G3PGabcpp: Sn-glycerol-3-phosphoglycerol transport via ABC system (periplasm) | ATP [cytosol] + H2O [cytosol] + Glycerophosphoglycerol [periplasm] -> ADP [cytosol] + Glycerophosphoglycerol [cytosol] + H+ [cytosol] + Phosphate [cytosol] | several | - | - | -
GALCTNt2pp: D-galactonate transport via proton symport (periplasm) | D-Galactonate [periplasm] + H+ [periplasm] -> D-Galactonate [cytosol] + H+ [cytosol] | several | - | WP_038622808.1 | -
GALCTt2rpp: D-galactarte transport via proton symport, reversible (periplasm) | D-Galactarate [periplasm] + H+ [periplasm] <-> D-Galactarate [cytosol] + H+ [cytosol] | several | - | - | -
GALt2pp: D-galactose transport in via proton symport (periplasm) | D-Galactose [periplasm] + H+ [periplasm] -> D-Galactose [cytosol] + H+ [cytosol] | several | - | WP_025240550.1 | -
GALURt2rpp: D-galacturonate transport via proton symport, reversible (periplasm) | D-Galacturonate [periplasm] + H+ [periplasm] <-> D-Galacturonate [cytosol] + H+ [cytosol] | several | - | WP_025241606.1 | -
GLCabcpp: D-glucose transport via ABC system (periplasm) | ATP [cytosol] + H2O [cytosol] + D-Glucose [periplasm] -> ADP [cytosol] + D-Glucose [cytosol] + H+ [cytosol] + Phosphate [cytosol] | several | 3.6.3.17 | WP_025242046.1 and WP_025242047.1 and WP_025242048.1 and WP_025242049.1 | -
GLCNt2rpp: D-gluconate transport via proton symport, reversible (periplasm) | D-Gluconate [periplasm] + H+ [periplasm] <-> D-Gluconate [cytosol] + H+ [cytosol] | several | - | WP_025242666.1 | -
GLCRt2rpp: D-glucarate transport via proton symport, reversible (periplasm) | D-Glucarate [periplasm] + H+ [periplasm] <-> D-Glucarate [cytosol] + H+ [cytosol] | several | - | - | -
GLCt2pp: D-glucose transport in via proton symport (periplasm) | D-Glucose [periplasm] + H+ [periplasm] -> D-Glucose [cytosol] + H+ [cytosol] | several | - | WP_025240550.1 | -
GLCURt2rpp: D-glucuronate transport via proton symport, reversible (periplasm) | D-Glucuronate [periplasm] + H+ [periplasm] <-> D-Glucuronate [cytosol] + H+ [cytosol] | several | - | WP_025241606.1 | -
GLNabcpp: L-glutamine transport via ABC system (periplasm) | ATP [cytosol] + H2O [cytosol] + L-Glutamine [periplasm] -> ADP [cytosol] + L-Glutamine [cytosol] + H+ [cytosol] + Phosphate [cytosol] | several | 3.6.3.21 | WP_025239938.1 and WP_025241773.1 | -
GLUabcpp: L-glutamate transport via ABC system (periplasm) | ATP [cytosol] + H2O [cytosol] + L-Glutamate [periplasm] -> ADP [cytosol] + L-Glutamate [cytosol] + H+ [cytosol] + Phosphate [cytosol] | several | 3.6.3.21 | WP_025240701.1 and WP_025240702.1 and WP_025240703.1 and WP_025240704.1 | -
GLYALDtpp: Glyceraldehyde facilitated diffusion (periplasm) | D-Glyceraldehyde [periplasm] <-> D-Glyceraldehyde [cytosol] | several | - | WP_025242526.1 | -
GLYBabcpp: Glycine betaine transport via ABC system (periplasm) | ATP [cytosol] + H2O [cytosol] + Glycine betaine [periplasm] -> ADP [cytosol] + Glycine betaine [cytosol] + H+ [cytosol] + Phosphate [cytosol] | several | - | - | -
GLYC2Pabcpp: Sn-Glycerol 2-phosphate transport via ABC system (periplasm) | ATP [cytosol] + H2O [cytosol] + Glycerol 2-phosphate [periplasm] -> ADP [cytosol] + Glycerol 2-phosphate [cytosol] + H+ [cytosol] + Phosphate [cytosol] | several | - | - | -
GLYCLTt2rpp: Glycolate transport via proton symport, reversible (periplasm) | Glycolate [periplasm] + H+ [periplasm] <-> Glycolate [cytosol] + H+ [cytosol] | several | - | WP_025242453.1 | -
GLYCLTt4pp: Glycolate transport via sodium symport (periplasm) | Glycolate [periplasm] + Sodium [periplasm] -> Glycolate [cytosol] + Sodium [cytosol] | several | - | WP_025241232.1 | -
GLYCtpp: Glycerol transport via channel (periplasm) | Glycerol [cytosol] <-> Glycerol [periplasm] | several | - | WP_025242526.1 (can also be spontaneous) | -
GTHRDabc2pp: Glutathione export via ABC system (cytoplasm to periplasm) | ATP [cytosol] + Reduced glutathione [cytosol] + H2O [cytosol] -> ADP [cytosol] + H+ [cytosol] + Phosphate [cytosol] + Reduced glutathione [periplasm] | several | - | WP_025241253.1 | -
GUAt2pp: Guanine transport in via proton symport (periplasm) | Guanine [periplasm] + H+ [periplasm] -> Guanine [cytosol] + H+ [cytosol] | several | - | WP_025243455.1 | -
GUAtpp: Guanine transport via diffusion (periplasm) | Guanine [periplasm] <-> Guanine [cytosol] | several | - | WP_051517567.1 | -
H2Otpp: H2O transport via diffusion (periplasm) | H2O [periplasm] <-> H2O [cytosol] | several | - | none (spontaneous) | -
H2St1pp: H2s transport (periplasm) | Hydrogen sulfide [cytosol] -> Hydrogen sulfide [periplasm] | several | - | none (spontaneous) | -
HCINNMt2rpp: 3-hydroxycinnamic acid transport via proton symport, reversible (periplasm) | 3-hydroxycinnamic acid [periplasm] + H+ [periplasm] <-> 3-hydroxycinnamic acid [cytosol] + H+ [cytosol] | several | - | WP_025242680.1 | -
HEXt2rpp: Hexanoate transport via proton symport, reversible (periplasm) | H+ [periplasm] + Hexanoate (n-C6:0) [periplasm] <-> H+ [cytosol] + Hexanoate (n-C6:0) [cytosol] | several | - | WP_025241663.1 | -
HISabcpp: L-histidine transport via ABC system (periplasm) | ATP [cytosol] + H2O [cytosol] + L-Histidine [periplasm] -> ADP [cytosol] + H+ [cytosol] + L-Histidine [cytosol] + Phosphate [cytosol] | several | 3.6.3.21 | (WP_025239938.1 and WP_025241773.1) or (WP_025240701.1 and WP_025240702.1 and WP_025240703.1 and WP_025240704.1) | -
HOMt2pp: L-homoserineserine efflux via proton symport | L-Homoserine [cytosol] + H+ [periplasm] -> H+ [cytosol] + L-Homoserine [periplasm] | several | - | WP_025240196.1 or WP_025243377.1 | -
HPPPNt2rpp: 3-(3-hydroxyphenyl)propionate transport via proton symport, reversible (periplasm) | 3-(3-hydroxy-phenyl)propionate [periplasm] + H+ [periplasm] <-> 3-(3-hydroxy-phenyl)propionate [cytosol] + H+ [cytosol] | several | - | WP_025242680.1 | -
ICITt_kt: ICITt kt | H+ [periplasm] + Isocitrate [periplasm] <-> H+ [cytosol] + Isocitrate [cytosol] | several | - | - | -
ILEabcpp: L-isoleucine transport via ABC system (periplasm) | ATP [cytosol] + H2O [cytosol] + L-Isoleucine [periplasm] -> ADP [cytosol] + H+ [cytosol] + L-Isoleucine [cytosol] + Phosphate [cytosol] | several | - | (WP_025240701.1 and WP_025240702.1 and WP_025240703.1 and WP_025240704.1) or (WP_025242722.1 and WP_025242723.1 and WP_025242724.1 and WP_025242725.1 and WP_025242726.1) or (WP_025243171.1 and WP_025243172.1 and WP_025243173.1 and WP_025243174.1 and WP_025243175.1) | -
ILEt2rpp: L-isoleucine reversible transport via proton symport (periplasm) | H+ [periplasm] + L-Isoleucine [periplasm] <-> H+ [cytosol] + L-Isoleucine [cytosol] | several | - | WP_025241381.1 | -
INDOLEt2pp: Indole transport via proton symport, irreversible (periplasm) | H+ [cytosol] + Indole [cytosol] -> H+ [periplasm] + Indole [periplasm] | several | - | WP_025243392.1 or (WP_025243391.1 and WP_025243392.1) or (WP_025243256.1 and WP_025243391.1 and WP_025243392.1) | -
INSt2pp: Inosine transport in via proton symport (periplasm) | H+ [periplasm] + Inosine [periplasm] <-> H+ [cytosol] + Inosine [cytosol] | several | - | - | -
LCTSt3ipp: Lactose transport via proton aniport (periplasm) | Lactose [cytosol] + H+ [periplasm] -> H+ [cytosol] + Lactose [periplasm] | several | - | WP_025242512.1 | -
LEUabcpp: L-leucine transport via ABC system (periplasm) | ATP [cytosol] + H2O [cytosol] + L-Leucine [periplasm] -> ADP [cytosol] + H+ [cytosol] + L-Leucine [cytosol] + Phosphate [cytosol] | several | - | (WP_025240701.1 and WP_025240702.1 and WP_025240703.1 and WP_025240704.1) or (WP_025243172.1 and WP_025243173.1 and WP_025243174.1 and WP_025243175.1) or (WP_025242722.1 and WP_025242723.1 and WP_025242724.1 and WP_025242725.1 and WP_025242726.1) or (WP_025243171.1 and WP_025243172.1 and WP_025243173.1 and WP_025243174.1 and WP_025243175.1) | -
LEUt2rpp: L-leucine reversible transport via proton symport (periplasm) | H+ [periplasm] + L-Leucine [periplasm] <-> H+ [cytosol] + L-Leucine [cytosol] | several | - | WP_025241381.1 | -
L_LACt2rpp: L-lactate reversible transport via proton symport (periplasm) | H+ [periplasm] + L-Lactate [periplasm] <-> H+ [cytosol] + L-Lactate [cytosol] | several | - | WP_025242453.1 | -
MALDt2_2pp: D-Malate transport via proton symport (2 H) (periplasm) | 2 H+ [periplasm] + D-Malate [periplasm] -> 2 H+ [cytosol] + D-Malate [cytosol] | several | - | WP_080690011.1 | -
MALt2_2pp: Malate transport via proton symport (2 H) (periplasm) | 2 H+ [periplasm] + L-Malate [periplasm] -> 2 H+ [cytosol] + L-Malate [cytosol] | several | - | WP_080690011.1 | -
MALTabcpp: Maltose transport via ABC system (periplasm) | ATP [cytosol] + H2O [cytosol] + Maltose [periplasm] -> ADP [cytosol] + H+ [cytosol] + Maltose [cytosol] + Phosphate [cytosol] | several | 3.6.3.19 | WP_025241124.1 and WP_025241126.1 and WP_025241131.1 and WP_038622902.1 | -
MALTHXabcpp: Maltohexaose transport via ABC system (periplasm) | ATP [cytosol] + H2O [cytosol] + Maltohexaose [periplasm] -> ADP [cytosol] + H+ [cytosol] + Maltohexaose [cytosol] + Phosphate [cytosol] | several | - | WP_025241124.1 and WP_025241126.1 and WP_025241131.1 and WP_038622902.1 | -
MALTPTabcpp: Maltopentaose transport via ABC system (periplasm) | ATP [cytosol] + H2O [cytosol] + Maltopentaose [periplasm] -> ADP [cytosol] + H+ [cytosol] + Maltopentaose [cytosol] + Phosphate [cytosol] | several | - | WP_025241124.1 and WP_025241126.1 and WP_025241131.1 and WP_038622902.1 | -
MALTTRabcpp: Maltotriose transport via ABC system (periplasm) | ATP [cytosol] + H2O [cytosol] + Maltotriose [periplasm] -> ADP [cytosol] + H+ [cytosol] + Maltotriose [cytosol] + Phosphate [cytosol] | several | 3.6.3 | WP_025241124.1 and WP_025241126.1 and WP_025241131.1 and WP_038622902.1 | -
MALTTTRabcpp: Maltotetraose transport via ABC system (periplasm) | ATP [cytosol] + H2O [cytosol] + Maltotetraose [periplasm] -> ADP [cytosol] + H+ [cytosol] + Maltotetraose [cytosol] + Phosphate [cytosol] | several | 3.6.3 | WP_025241124.1 and WP_025241126.1 and WP_025241131.1 and WP_038622902.1 | -
MELIBt3ipp: Melibiose transport in via antiport (periplasm) | Melibiose [cytosol] + H+ [periplasm] -> H+ [cytosol] + Melibiose [periplasm] | several | - | WP_025242512.1 | -
MEOHtrpp: Methanol reversible transport via diffusion (periplasm) | Methanol [periplasm] <-> Methanol [cytosol] | several | - | none (spontaneous) | -
METabcpp: L-methionine transport via ABC system (periplasm) | ATP [cytosol] + H2O [cytosol] + L-Methionine [periplasm] -> ADP [cytosol] + H+ [cytosol] + L-Methionine [cytosol] + Phosphate [cytosol] | several | - | (WP_025239860.1 and WP_025239861.1) or (WP_025239859.1 and WP_025239860.1 and WP_025239861.1) or (WP_025240701.1 and WP_025240702.1 and WP_025240703.1 and WP_025240704.1) | -
MSO3abcpp: Methanesulfonate transport via ABC system (periplasm) | ATP [cytosol] + H2O [cytosol] + Methanesulfonate [periplasm] -> ADP [cytosol] + H+ [cytosol] + Methanesulfonate [cytosol] + Phosphate [cytosol] | several | - | (WP_025240113.1 and WP_025241326.1 and WP_025241517.1) or (WP_025240115.1 and WP_025241517.1 and WP_025242718.1) | -
NACtpp: Nicotinic acid uptake (periplasm) | Nicotinate [periplasm] -> Nicotinate [cytosol] | several | - | - | -
NH4t4pp: Ammonium transport out via K+ antiport (periplasm) | Potassium [cytosol] + Ammonium [periplasm] -> Ammonium [cytosol] + Potassium [periplasm] | several | - | WP_025240965.1 | -